One subsystem of Gut microbiome atlas model msp_0047, a genome-scale metabolic model of [Eubacterium] sp. CAG:115 (metagenomic species pangenome msp_0047): 6 reactions.
The model file names no subsystems; reactions are grouped by the subsystem or pathway that their identifiers have in BiGG, VMH, KEGG or MetaCyc, so a group may be only a fragment of its pathway.

1. Carbonic acid hydro-lyase, EC 4.2.1.1
   H+ + H2CO3 <-> H2O + CO2  (cytosol)

2. Ammonia:(acceptor) oxidoreductase, EC 1.7.1.10, 1.7.99.1
   NADH + 2 H+ + Hydroxylamine -> H2O + NAD + NH3  (cytosol)

3. Nitrile aminohydrolase, EC 3.5.5.1, 3.5.5.2, 3.5.5.5, 3.5.5.7
   2 H2O + R-CN <-> NH3 + Carboxylic acid  (cytosol)

4. ATP:carbamate phosphotransferase, EC 2.7.2.2
   ADP + Carbamoylphosphate -> ATP + H+ + Carbamate  (cytosol)

5. ammonium-hydroxide:NADP+ oxidoreductase, EC 1.7.1.4
   H2O + 3 NAD + NH4OH -> 3 NADH + 3 H+ + Nitrite  (cytosol)

6. ethylnitronate:oxygen 2-oxidoreductase (nitrite-forming), EC 1.13.12.16
   O2 + FMNH2 + Ethylnitronate -> H2O + FMN + Acetaldehyde + Nitrite  (cytosol)

Subsystem: Nitrogen metabolism